# Metabolic pathways - Vibrio cholerae O1 El Tor N16961 (part 8 of 8)
KEGG pathway vch01100
Organism: Vibrio cholerae O1 El Tor N16961 (Prokaryotes > Bacteria > other Gammaproteobacteria > Vibrio)
Derived from the reference map by orthology, which does not show that the pathway is active here.

Further reactions
CDP-diacylglycerol <=> Phosphatidylglycerophosphate. CDP-diacylglycerol + sn-Glycerol 3-phosphate <=> CMP + Phosphatidylglycerophosphate (R01801, EC 2.7.8.5). Catalysed by CDP-diacylglycerol---glycerol-3-phosphate 3-phosphatidyltransferase: VC_1215.
Phosphatidylglycerophosphate <=> Phosphatidylglycerol. Phosphatidylglycerophosphate + H2O <=> Phosphatidylglycerol + Orthophosphate (R02029, EC 3.1.3.27). Catalysed by phosphatidylglycerophosphatase A: VC_2265; phosphatidylglycerophosphatase B: VC_A0035.
Cardiolipin <=> Phosphatidylglycerol. 2 Phosphatidylglycerol <=> Cardiolipin + Glycerol (R07390, EC 2.7.8.-). Catalysed by cardiolipin synthase A/B: VC_1670.
D-Glucose 6-phosphate <=> D-Fructose 6-phosphate (R00771, EC 5.3.1.9). Catalysed by glucose-6-phosphate isomerase: VC_0374.
Lactosylceramide sulfate <=> Gangliotriaosylceramide-II3 sulfate. Gangliotriaosylceramide-II3 sulfate + H2O <=> Lactosylceramide sulfate + N-Acetyl-D-galactosamine (R12963, EC 3.2.1.52). Catalysed by hexosaminidase: VC_0613, VC_2217.
Glutathione <=> Cys-Gly. Glutathione + H2O <=> Cys-Gly + L-Glutamate (R00494, EC 3.4.19.13). Catalysed by gamma-glutamyltranspeptidase / glutathione hydrolase: VC_0194.
Cys-Gly <=> Glycine + L-Cysteine. Cys-Gly + H2O <=> L-Cysteine + Glycine (R00899, EC 3.4.11.1, 3.4.11.2, 3.4.11.23, 3.4.13.-). Catalysed by leucyl aminopeptidase: VC_2501; aminopeptidase N: VC_1494; dipeptidase D: VC_2279; PepB aminopeptidase: VC_0755.
Glutathione <=> (5-L-Glutamyl)-L-amino acid. Glutathione + L-Amino acid <=> Cys-Gly + (5-L-Glutamyl)-L-amino acid (R01262, EC 2.3.2.2). Catalysed by gamma-glutamyltranspeptidase / glutathione hydrolase: VC_0194.
R-S-Glutathione <=> R-S-Cysteinylglycine. R-S-Glutathione + H2O <=> R-S-Cysteinylglycine + L-Glutamate (R03916, EC 2.3.2.2). Catalysed by gamma-glutamyltranspeptidase / glutathione hydrolase: VC_0194.
R-S-Cysteinylglycine <=> S-Substituted L-cysteine. R-S-Cysteinylglycine + H2O <=> S-Substituted L-cysteine + Glycine (R04951, EC 3.4.11.1, 3.4.11.2, 3.4.11.23, 3.4.13.-). Catalysed by leucyl aminopeptidase: VC_2501; aminopeptidase N: VC_1494; dipeptidase D: VC_2279; PepB aminopeptidase: VC_0755.
Glutathione disulfide <=> Glutathione. 2 Glutathione + NADP+ <=> Glutathione disulfide + NADPH + H+ (R00115, EC 1.8.1.7). Catalysed by glutathione reductase (NADPH): VC_0186.
Glutathione disulfide <=> Glutathione. 2 Glutathione + ROOH <=> Glutathione disulfide + H2O + ROH (R12578, EC 1.11.1.27). Catalysed by glutathione-dependent peroxiredoxin: VC_2637; glutaredoxin/glutathione-dependent peroxiredoxin: VC_1350.
4-Hydroxy-2-oxoglutarate <=> Glyoxylate. 4-Hydroxy-2-oxoglutarate <=> Pyruvate + Glyoxylate (R00470, EC 4.1.3.42). Catalysed by 2-dehydro-3-deoxyphosphogluconate aldolase / (4S)-4-hydroxy-2-oxoglutarate aldolase: VC_0285.
L-Asparagine <=> L-Aspartate. L-Asparagine + H2O <=> L-Aspartate + Ammonia (R00485, EC 3.5.1.1). Catalysed by L-asparaginase: VC_1995; L-asparaginase / beta-aspartyl-peptidase: VC_2603.
L-Asparagine <=> L-Aspartate. ATP + L-Aspartate + L-Glutamine + H2O <=> AMP + Diphosphate + L-Asparagine + L-Glutamate (R00578, EC 6.3.5.4). Catalysed by asparagine synthase (glutamine-hydrolysing): VC_0991.
ITP <=> IDP. ITP + H2O <=> IDP + Orthophosphate (R00719, EC 3.6.1.73). Catalysed by inosine/xanthosine triphosphatase: VC_0702.
ITP <=> IMP. ITP + H2O <=> IMP + Diphosphate (R00720, EC 3.6.1.66). Catalysed by XTP/dITP diphosphohydrolase: VC_0456; nucleoside triphosphate diphosphatase: VC_2450.
ITP <=> IDP. ATP + IDP <=> ADP + ITP (R00722, EC 2.7.4.6). Catalysed by nucleoside-diphosphate kinase: VC_0756.
Ethanol <=> Acetaldehyde. Ethanol + NAD+ <=> Acetaldehyde + NADH + H+ (R00754, EC 1.1.1.1). Catalysed by acetaldehyde dehydrogenase / alcohol dehydrogenase: VC_2033.
D-Ribose <=> D-Ribose 5-phosphate. ATP + D-Ribose <=> ADP + D-Ribose 5-phosphate (R01051, EC 2.7.1.15). Catalysed by ribokinase: VC_A0131.
ADP-ribose <=> D-Ribose 5-phosphate. ADP-ribose + H2O <=> AMP + D-Ribose 5-phosphate (R01054, EC 3.6.1.13, 3.6.1.-). Catalysed by ADP-ribose diphosphatase: VC_2435, VC_A0764; ADP compounds hydrolase: VC_2721.
Butanal <=> Butanoyl-CoA. Butanal + CoA + NAD+ <=> Butanoyl-CoA + NADH + H+ (R01172, EC 1.2.1.10). Catalysed by acetaldehyde dehydrogenase / alcohol dehydrogenase: VC_2033.
Cob(I)alamin <=> Cobamide coenzyme. ATP + Cob(I)alamin <=> Triphosphate + Cobamide coenzyme (R01492, EC 2.5.1.17). Catalysed by cob(I)alamin adenosyltransferase: VC_1040.
Deoxycytidine <=> dCMP. dCMP + H2O <=> Deoxycytidine + Orthophosphate (R01664, EC 3.1.3.5, 3.1.3.89, 3.1.3.-). Catalysed by 5'-nucleotidase: VC_A0545; 5'/3'-nucleotidase: VC_0531; 5'-deoxynucleotidase: VC_1978; pyrimidine 5'-nucleotidase: VC_A0608; 5'-nucleotidase / UDP-sugar diphosphatase: VC_2174.
Pyridoxal <=> Pyridoxamine. Pyridoxamine + H2O + Oxygen <=> Pyridoxal + Ammonia + Hydrogen peroxide (R01710, EC 1.4.3.5). Catalysed by pyridoxamine 5'-phosphate oxidase: VC_A1079.
Pyridoxal <=> Pyridoxine. Pyridoxine + Oxygen <=> Pyridoxal + Hydrogen peroxide (R01711, EC 1.4.3.5). Catalysed by pyridoxamine 5'-phosphate oxidase: VC_A1079.
(R)-S-Lactoylglutathione <=> (R)-Lactate. (R)-S-Lactoylglutathione + H2O <=> Glutathione + (R)-Lactate (R01736, EC 3.1.2.6). Catalysed by hydroxyacylglutathione hydrolase: VC_1270, VC_2236.
O-Acetyl-L-homoserine <=> L-Homoserine. Acetyl-CoA + L-Homoserine <=> CoA + O-Acetyl-L-homoserine (R01776, EC 2.3.1.31). Catalysed by homoserine O-succinyltransferase/O-acetyltransferase: VC_1611.
D-Glucosamine <=> D-Glucosamine 6-phosphate. ATP + D-Glucosamine <=> ADP + D-Glucosamine 6-phosphate (R01961, EC 2.7.1.8). Catalysed by glucosamine kinase: VC_0614.
O-Acetyl-L-homoserine <=> L-Homocysteine. O-Acetyl-L-homoserine + Thiosulfate + Thioredoxin + H+ <=> L-Homocysteine + Sulfite + Thioredoxin disulfide + Acetate (R02026). Catalysed by cystathionine gamma-synthase: VC_2683.
Imidazole-4-acetaldehyde <=> Imidazole-4-acetate. Imidazole-4-acetaldehyde + NAD+ + H2O <=> Imidazole-4-acetate + NADH + H+ (R04065, EC 1.2.1.3). Catalysed by aldehyde dehydrogenase (NAD+): VC_0819.
D-Mannitol 1-phosphate <=> D-Fructose 6-phosphate. D-Mannitol 1-phosphate + NAD+ <=> D-Fructose 6-phosphate + NADH + H+ (R00758, EC 1.1.1.17). Catalysed by mannitol-1-phosphate 5-dehydrogenase: VC_A1046.
Nicotinamide-beta-riboside <=> Nicotinamide. Nicotinamide-beta-riboside + Orthophosphate <=> Nicotinamide + alpha-D-Ribose 1-phosphate (R02294, EC 2.4.2.1). Catalysed by purine-nucleoside phosphorylase: VC_2347, VC_A0053.
Nicotinamide-beta-riboside <=> Nicotinamide D-ribonucleotide. Nicotinamide D-ribonucleotide + H2O <=> Nicotinamide-beta-riboside + Orthophosphate (R02323, EC 3.1.3.5). Catalysed by 5'-nucleotidase: VC_A0545; 5'/3'-nucleotidase: VC_0531; 5'-nucleotidase / UDP-sugar diphosphatase: VC_2174.
Nicotinamide D-ribonucleotide <=> NAD+. NAD+ + H2O <=> AMP + Nicotinamide D-ribonucleotide (R00103, EC 3.6.1.22, 3.6.1.9). Catalysed by NAD+ diphosphatase: VC_0331; nucleoside triphosphate diphosphatase: VC_2450.
Nicotinamide D-ribonucleotide <=> NAD+. ATP + Nicotinamide D-ribonucleotide <=> Diphosphate + NAD+ (R00137, EC 2.7.7.18). Catalysed by nicotinate-nucleotide adenylyltransferase: VC_A0208.
Nicotinamide D-ribonucleotide <=> Nicotinate D-ribonucleotide. Nicotinamide D-ribonucleotide + H2O <=> Nicotinate D-ribonucleotide + Ammonia (R02322, EC 3.5.1.42). Catalysed by nicotinamide-nucleotide amidase: VC_0542.
Deoxycytidine <=> Deoxyuridine. Deoxycytidine + H2O <=> Deoxyuridine + Ammonia (R02485, EC 3.5.4.5). Catalysed by cytidine deaminase: VC_1231.
Deoxyuridine <=> dUMP. ATP + Deoxyuridine <=> ADP + dUMP (R02099, EC 2.7.1.21). Catalysed by thymidine kinase: VC_1167.
Deoxyuridine <=> dUMP. dUMP + H2O <=> Deoxyuridine + Orthophosphate (R02102, EC 3.1.3.5, 3.1.3.89, 3.1.3.-). Catalysed by 5'-nucleotidase: VC_A0545; 5'/3'-nucleotidase: VC_0531; 5'-deoxynucleotidase: VC_1978; pyrimidine 5'-nucleotidase: VC_A0608; 5'-nucleotidase / UDP-sugar diphosphatase: VC_2174.
Deoxyuridine <=> Uracil. Deoxyuridine + Orthophosphate <=> Uracil + 2-Deoxy-D-ribose 1-phosphate (R02484, EC 2.4.2.3, 2.4.2.4, 2.4.2.1). Catalysed by uridine phosphorylase: VC_1034, VC_A0134; thymidine phosphorylase: VC_2349; purine-nucleoside phosphorylase: VC_2347, VC_A0053.
(R)-S-Lactoylglutathione <=> Methylglyoxal. (R)-S-Lactoylglutathione <=> Glutathione + Methylglyoxal (R02530, EC 4.4.1.5). Catalysed by lactoylglutathione lyase: VC_1010.
Mannitol <=> D-Mannitol 1-phosphate. Protein N(pi)-phospho-L-histidine + Mannitol <=> Protein histidine + D-Mannitol 1-phosphate (R02704, EC 2.7.1.197). Catalysed by mannitol PTS system EIICBA or EIICB component: VC_A1045.
beta-D-Fructose 6-phosphate <=> alpha-D-Glucose 6-phosphate. alpha-D-Glucose 6-phosphate <=> beta-D-Fructose 6-phosphate (R02740, EC 5.3.1.9). Catalysed by glucose-6-phosphate isomerase: VC_0374.
2-Deoxy-D-ribose 1-phosphate <=> 2-Deoxy-D-ribose 5-phosphate (R02749, EC 5.4.2.7). Catalysed by phosphopentomutase: VC_2348.
2-Deoxy-D-ribose 5-phosphate <=> D-Glyceraldehyde 3-phosphate. 2-Deoxy-D-ribose 5-phosphate <=> D-Glyceraldehyde 3-phosphate + Acetaldehyde (R01066, EC 4.1.2.4). Catalysed by deoxyribose-phosphate aldolase: VC_2350.
2-Deoxy-D-ribose 5-phosphate <=> Deoxyribose. 2-Deoxy-D-ribose 5-phosphate + ADP <=> Deoxyribose + ATP (R02750, EC 2.7.1.15). Catalysed by ribokinase: VC_A0131.
3-Oxoacyl-[acyl-carrier protein] <=> (3R)-3-Hydroxyacyl-[acyl-carrier protein]. (3R)-3-Hydroxyacyl-[acyl-carrier protein] + NADP+ <=> 3-Oxoacyl-[acyl-carrier protein] + NADPH + H+ (R02767, EC 1.1.1.100). Catalysed by 3-oxoacyl-[acyl-carrier protein] reductase: VC_2021.
(3R)-3-Hydroxyacyl-[acyl-carrier protein] <=> trans-2,3-Dehydroacyl-[acyl-carrier protein]. (3R)-3-Hydroxyacyl-[acyl-carrier protein] <=> trans-2,3-Dehydroacyl-[acyl-carrier protein] + H2O (R10208, EC 4.2.1.59). Catalysed by 3-hydroxyacyl-[acyl-carrier protein] dehydratase / trans-2-decenoyl-[acyl-carrier protein] isomerase: VC_1483; 3-hydroxyacyl-[acyl-carrier-protein] dehydratase: VC_2249.
UDP-N-acetylmuramoyl-L-alanine <=> UDP-N-acetylmuramoyl-L-alanyl-D-glutamate. ATP + UDP-N-acetylmuramoyl-L-alanine + D-Glutamate <=> ADP + Orthophosphate + UDP-N-acetylmuramoyl-L-alanyl-D-glutamate (R02783, EC 6.3.2.9). Catalysed by UDP-N-acetylmuramoylalanine--D-glutamate ligase: VC_2403.
UDP-N-acetylmuramoyl-L-alanyl-gamma-D-glutamyl-L-lysine <=> UDPMurNAc(oyl-L-Ala-D-gamma-Glu-L-Lys-D-Ala-D-Ala). ATP + UDP-N-acetylmuramoyl-L-alanyl-gamma-D-glutamyl-L-lysine + D-Alanyl-D-alanine <=> ADP + Orthophosphate + UDPMurNAc(oyl-L-Ala-D-gamma-Glu-L-Lys-D-Ala-D-Ala) (R04573, EC 6.3.2.10). Catalysed by UDP-N-acetylmuramoyl-tripeptide--D-alanyl-D-alanine ligase: VC_2405.
UDPMurNAc(oyl-L-Ala-D-gamma-Glu-L-Lys-D-Ala-D-Ala) <=> MurAc(oyl-L-Ala-D-gamma-Glu-L-Lys-D-Ala-D-Ala)-diphospho-undecaprenol. UDPMurNAc(oyl-L-Ala-D-gamma-Glu-L-Lys-D-Ala-D-Ala) + di-trans,poly-cis-Undecaprenyl phosphate <=> UMP + MurAc(oyl-L-Ala-D-gamma-Glu-L-Lys-D-Ala-D-Ala)-diphospho-undecaprenol (R05629, EC 2.7.8.13). Catalysed by phospho-N-acetylmuramoyl-pentapeptide-transferase: VC_2404.
MurAc(oyl-L-Ala-D-gamma-Glu-L-Lys-D-Ala-D-Ala)-diphospho-undecaprenol <=> Undecaprenyl-diphospho-N-acetylmuramoyl-(N-acetylglucosamine)-L-alanyl-gamma-D-glutamyl-L-lysyl-D-alanyl-D-alanine. MurAc(oyl-L-Ala-D-gamma-Glu-L-Lys-D-Ala-D-Ala)-diphospho-undecaprenol + UDP-N-acetyl-alpha-D-glucosamine <=> Undecaprenyl-diphospho-N-acetylmuramoyl-(N-acetylglucosamine)-L-alanyl-gamma-D-glutamyl-L-lysyl-D-alanyl-D-alanine + UDP (R05662, EC 2.4.1.227). Catalysed by UDP-N-acetylglucosamine--N-acetylmuramyl-(pentapeptide) pyrophosphoryl-undecaprenol N-acetylglucosamine transferase: VC_2401.
XTP <=> Xanthosine 5'-phosphate. XTP + H2O <=> Xanthosine 5'-phosphate + Diphosphate (R02720, EC 3.6.1.66). Catalysed by XTP/dITP diphosphohydrolase: VC_0456.
Pantetheine <=> Pantetheine 4'-phosphate. ATP + Pantetheine <=> ADP + Pantetheine 4'-phosphate (R02971, EC 2.7.1.33). Catalysed by type I pantothenate kinase: VC_0320.
UDP-N-acetylmuramoyl-L-alanine <=> UDP-N-acetylmuramate. ATP + UDP-N-acetylmuramate + L-Alanine <=> ADP + Orthophosphate + UDP-N-acetylmuramoyl-L-alanine (R03193, EC 6.3.2.8). Catalysed by UDP-N-acetylmuramate--alanine ligase: VC_2400.
O-Acetyl-L-homoserine <=> L-Cystathionine. O-Acetyl-L-homoserine + L-Cysteine <=> L-Cystathionine + Acetate (R03217, EC 2.5.1.48). Catalysed by cystathionine gamma-synthase: VC_2683.
4-Trimethylammoniobutanal <=> 4-Trimethylammoniobutanoate. 4-Trimethylammoniobutanal + NAD+ + H2O <=> 4-Trimethylammoniobutanoate + NADH + H+ (R03283, EC 1.2.1.3). Catalysed by aldehyde dehydrogenase (NAD+): VC_0819.
2',3'-Cyclic AMP <=> 3'-AMP. 2',3'-Cyclic AMP + H2O <=> 3'-AMP (R03537, EC 3.1.4.16). Catalysed by 2',3'-cyclic-nucleotide 2'-phosphodiesterase / 3'-nucleotidase: VC_2416, VC_2562.
3'-AMP <=> Adenosine. 3'-AMP + H2O <=> Adenosine + Orthophosphate (R01562, EC 3.1.3.6). Catalysed by 2',3'-cyclic-nucleotide 2'-phosphodiesterase / 3'-nucleotidase: VC_2416, VC_2562; 5'/3'-nucleotidase: VC_0531.
2',3'-Cyclic UMP <=> 3'-UMP. 2',3'-Cyclic UMP + H2O <=> 3'-UMP (R03538, EC 3.1.4.16). Catalysed by 2',3'-cyclic-nucleotide 2'-phosphodiesterase / 3'-nucleotidase: VC_2416, VC_2562.
3'-UMP <=> Uridine. 3'-UMP + H2O <=> Uridine + Orthophosphate (R01877, EC 3.1.3.6). Catalysed by 2',3'-cyclic-nucleotide 2'-phosphodiesterase / 3'-nucleotidase: VC_2416, VC_2562; 5'/3'-nucleotidase: VC_0531.
Carbamate <=> Carbamoyl phosphate. ATP + Carbamate <=> ADP + Carbamoyl phosphate (R01395, EC 6.3.5.5). Catalysed by carbamoyl-phosphate synthase large subunit: VC_2389; carbamoyl-phosphate synthase small subunit: VC_2390.
Glutaminyl-tRNA <=> L-Glutamine. ATP + L-Glutamine + tRNA(Gln) <=> AMP + Diphosphate + Glutaminyl-tRNA (R03652, EC 6.1.1.18). Catalysed by glutaminyl-tRNA synthetase: VC_0997.
Phylloquinone <=> Phylloquinol. Phylloquinone + NADH + H+ <=> Phylloquinol + NAD+ (R03816, EC 1.6.5.2). Catalysed by NAD(P)H dehydrogenase (quinone): VC_2166.
2',3'-Cyclic CMP <=> 3'-CMP. 2',3'-Cyclic CMP + H2O <=> 3'-CMP (R03929, EC 3.1.4.16). Catalysed by 2',3'-cyclic-nucleotide 2'-phosphodiesterase / 3'-nucleotidase: VC_2416, VC_2562.
3'-CMP <=> Cytidine. 3'-CMP + H2O <=> Cytidine + Orthophosphate (R02370, EC 3.1.3.6). Catalysed by 2',3'-cyclic-nucleotide 2'-phosphodiesterase / 3'-nucleotidase: VC_2416, VC_2562; 5'/3'-nucleotidase: VC_0531.
3-Hydroxyisovaleryl-CoA <=> 3-Methylcrotonyl-CoA. 3-Hydroxyisovaleryl-CoA <=> 3-Methylcrotonyl-CoA + H2O (R04137, EC 4.2.1.17). Catalysed by 3-hydroxyacyl-CoA dehydrogenase / enoyl-CoA hydratase / 3-hydroxybutyryl-CoA epimerase: VC_1047; 3-hydroxyacyl-CoA dehydrogenase / enoyl-CoA hydratase / 3-hydroxybutyryl-CoA epimerase / enoyl-CoA isomerase: VC_2758.
2-Aminoethylphosphonate <=> Phosphonoacetaldehyde. 2-Aminoethylphosphonate + Pyruvate <=> Phosphonoacetaldehyde + L-Alanine (R04152, EC 2.6.1.37). Catalysed by 2-aminoethylphosphonate-pyruvate transaminase: VC_A0604.
Globoside <=> alpha-D-Galactosyl-(1->4)-beta-D-galactosyl-(1->4)-beta-D-glucosyl-(1<->1)-ceramide. alpha-D-Galactosyl-(1->4)-beta-D-galactosyl-(1->4)-beta-D-glucosyl-(1<->1)-ceramide + N-Acetyl-D-galactosamine <=> Globoside + H2O (R04184, EC 3.2.1.52). Catalysed by hexosaminidase: VC_0613, VC_2217.
(2S,3S)-3-Hydroxy-2-methylbutanoyl-CoA <=> 2-Methylacetoacetyl-CoA. (2S,3S)-3-Hydroxy-2-methylbutanoyl-CoA + NAD+ <=> 2-Methylacetoacetyl-CoA + NADH + H+ (R04203, EC 1.1.1.35). Catalysed by 3-hydroxyacyl-CoA dehydrogenase / enoyl-CoA hydratase / 3-hydroxybutyryl-CoA epimerase: VC_1047; 3-hydroxyacyl-CoA dehydrogenase / enoyl-CoA hydratase / 3-hydroxybutyryl-CoA epimerase / enoyl-CoA isomerase: VC_2758.
(2S,3S)-3-Hydroxy-2-methylbutanoyl-CoA <=> 2-Methylbut-2-enoyl-CoA. (2S,3S)-3-Hydroxy-2-methylbutanoyl-CoA <=> 2-Methylbut-2-enoyl-CoA + H2O (R04204, EC 4.2.1.17). Catalysed by 3-hydroxyacyl-CoA dehydrogenase / enoyl-CoA hydratase / 3-hydroxybutyryl-CoA epimerase: VC_1047; 3-hydroxyacyl-CoA dehydrogenase / enoyl-CoA hydratase / 3-hydroxybutyryl-CoA epimerase / enoyl-CoA isomerase: VC_2758.
N-Acetyl-D-galactosaminyl-(N-acetylneuraminyl)-D-galactosyl-D-glucosylceramide <=> GM3. N-Acetyl-D-galactosaminyl-(N-acetylneuraminyl)-D-galactosyl-D-glucosylceramide + H2O <=> GM3 + N-Acetyl-D-galactosamine (R04586, EC 3.2.1.52). Catalysed by hexosaminidase: VC_0613, VC_2217.
5-Hydroxyindoleacetaldehyde <=> 5-Hydroxyindoleacetate. 5-Hydroxyindoleacetaldehyde + NAD+ + H2O <=> 5-Hydroxyindoleacetate + H+ + NADH (R04903, EC 1.2.1.3). Catalysed by aldehyde dehydrogenase (NAD+): VC_0819.
L-Selenocysteine <=> L-Selenocystathionine. O-Phosphorylhomoserine + L-Selenocysteine <=> L-Selenocystathionine + Orthophosphate (R04944, EC 2.5.1.48). Catalysed by cystathionine gamma-synthase: VC_2683.
L-Selenocystathionine <=> Selenohomocysteine. L-Selenocystathionine + H2O <=> Selenohomocysteine + Ammonia + Pyruvate (R04941, EC 4.4.1.13). Catalysed by cysteine-S-conjugate beta-lyase: VC_1671.
Selenohomocysteine <=> L-Selenomethionine. Selenohomocysteine + 5-Methyltetrahydropteroyltri-L-glutamate <=> L-Selenomethionine + Tetrahydropteroyltri-L-glutamate (R09365, EC 2.1.1.13, 2.1.1.14). Catalysed by 5-methyltetrahydrofolate--homocysteine methyltransferase: VC_0390; 5-methyltetrahydropteroyltriglutamate--homocysteine methyltransferase: VC_1704.
L-Selenomethionine <=> Selenomethionyl-tRNA(Met). ATP + L-Selenomethionine + tRNA(Met) <=> AMP + Diphosphate + Selenomethionyl-tRNA(Met) (R04773, EC 6.1.1.10). Catalysed by methionyl-tRNA synthetase: VC_1036.
L-Selenocysteine <=> L-Selenocystathionine. O-Succinyl-L-homoserine + L-Selenocysteine <=> L-Selenocystathionine + Succinate (R04946, EC 2.5.1.48). Catalysed by cystathionine gamma-synthase: VC_2683.
GA2 <=> Lactosylceramide. GA2 + H2O <=> Lactosylceramide + N-Acetyl-D-galactosamine (R03492, EC 3.2.1.52). Catalysed by hexosaminidase: VC_0613, VC_2217.
2',3'-Cyclic GMP <=> Guanosine 3'-phosphate. 2',3'-Cyclic GMP + H2O <=> Guanosine 3'-phosphate (R05135, EC 3.1.4.16). Catalysed by 2',3'-cyclic-nucleotide 2'-phosphodiesterase / 3'-nucleotidase: VC_2416, VC_2562.
Guanosine 3'-phosphate <=> Guanosine. Guanosine 3'-phosphate + H2O <=> Guanosine + Orthophosphate (R02148, EC 3.1.3.6). Catalysed by 2',3'-cyclic-nucleotide 2'-phosphodiesterase / 3'-nucleotidase: VC_2416, VC_2562; 5'/3'-nucleotidase: VC_0531.
trans-3-Chloroacrylic acid <=> trans-3-Chloroallyl aldehyde. trans-3-Chloroallyl aldehyde + H2O <=> trans-3-Chloroacrylic acid + 2 H+ (R05237, EC 1.2.1.3). Catalysed by aldehyde dehydrogenase (NAD+): VC_0819.
trans-3-Chloroallyl aldehyde <=> trans-3-Chloro-2-propene-1-ol. trans-3-Chloro-2-propene-1-ol + NAD+ <=> trans-3-Chloroallyl aldehyde + NADH + H+ (R05233, EC 1.1.1.1). Catalysed by acetaldehyde dehydrogenase / alcohol dehydrogenase: VC_2033.
cis-3-Chloroacrylic acid <=> cis-3-Chloroallyl aldehyde. cis-3-Chloroallyl aldehyde + H2O <=> cis-3-Chloroacrylic acid + 2 H+ (R05238, EC 1.2.1.3). Catalysed by aldehyde dehydrogenase (NAD+): VC_0819.
cis-3-Chloroallyl aldehyde <=> cis-3-Chloro-2-propene-1-ol. cis-3-Chloro-2-propene-1-ol + NAD+ <=> cis-3-Chloroallyl aldehyde + NADH + H+ (R05234, EC 1.1.1.1). Catalysed by acetaldehyde dehydrogenase / alcohol dehydrogenase: VC_2033.
Chloroacetic acid <=> Chloroacetaldehyde. Chloroacetaldehyde + NAD+ + H2O <=> Chloroacetic acid + NADH + H+ (R05286, EC 1.2.1.3). Catalysed by aldehyde dehydrogenase (NAD+): VC_0819.
Reduced riboflavin <=> Riboflavin. Reduced riboflavin + NADP+ <=> Riboflavin + NADPH + H+ (R05707, EC 1.5.1.41). Catalysed by NAD(P)H-flavin reductase: VC_0312.
L-Allothreonine <=> Glycine. L-Allothreonine <=> Glycine + Acetaldehyde (R06171, EC 4.1.2.48). Catalysed by threonine aldolase: VC_A0765.
(R)-Lipoate <=> Lipoyl-AMP. ATP + (R)-Lipoate <=> Diphosphate + Lipoyl-AMP (R07770, EC 6.3.1.20). Catalysed by lipoate---protein ligase: VC_1388.
Reduced riboflavin <=> Riboflavin. Reduced riboflavin + NAD+ <=> Riboflavin + NADH + H+ (R09750, EC 1.5.1.41). Catalysed by NAD(P)H-flavin reductase: VC_0312.
(S)-2-Aminobutanoate <=> 2-Oxobutanoate. (S)-2-Aminobutanoate + 2-Oxoglutarate <=> 2-Oxobutanoate + L-Glutamate (R10991, EC 2.6.1.42). Catalysed by branched-chain amino acid aminotransferase: VC_0029.
(S)-2-Aminobutanoate <=> gamma-L-Glutamyl-L-2-aminobutyrate. ATP + L-Glutamate + (S)-2-Aminobutanoate <=> ADP + Orthophosphate + gamma-L-Glutamyl-L-2-aminobutyrate (R10993, EC 6.3.2.2). Catalysed by glutamate---cysteine ligase: VC_0556.
gamma-L-Glutamyl-L-2-aminobutyrate <=> Ophthalmate. ATP + gamma-L-Glutamyl-L-2-aminobutyrate + Glycine <=> ADP + Orthophosphate + Ophthalmate (R10994, EC 6.3.2.3). Catalysed by glutathione synthase: VC_0468.
(R)-Lipoate <=> Enzyme N6-(lipoyl)lysine. ATP + (R)-Lipoate + [Lipoyl-carrier protein]-L-lysine <=> Protein N6-(lipoyl)lysine + AMP + Diphosphate (R11143, EC 6.3.1.20). Catalysed by lipoate---protein ligase: VC_1388.
Oxamate <=> Oxalate. Oxamate + H2O <=> Oxalate + Ammonia (R11617, EC 3.5.1.126). Catalysed by oxamate amidohydrolase: VC_A0558.
H. pylori KDO2-lipid IVA <=> Stearoyl-KDO2-lipid IVA. Octadecanoyl-[acyl-carrier protein] + H. pylori KDO2-lipid IVA <=> Stearoyl-KDO2-lipid IVA + Acyl-carrier protein (R12193, EC 2.3.1.-). Catalysed by Kdo2-lipid IVA lauroyltransferase/acyltransferase: VC_0213.
Acyl-[acyl-carrier protein] <=> Acyl phosphate. Acyl-[acyl-carrier protein] + Orthophosphate <=> Acyl phosphate + Acyl-carrier protein (R12240, EC 2.3.1.274). Catalysed by phosphate acyltransferase: VC_2024.
(R)-Lipoate <=> Lipoylprotein. ATP + (R)-Lipoate + Glycine cleavage system H <=> Lipoylprotein + AMP + Diphosphate (R12433, EC 6.3.1.20). Catalysed by lipoate---protein ligase: VC_1388.
Dihydrolipoate <=> Dihydrolipoyl-AMP. ATP + Dihydrolipoate <=> Dihydrolipoyl-AMP + Diphosphate (R12434). Catalysed by lipoate---protein ligase: VC_1388.
Acyl-[acyl-carrier protein] + Malonyl-[acyl-carrier protein] <=> 3-Oxoacyl-[acyl-carrier protein] + CO2 + Acyl-carrier protein (R02768, EC 2.3.1.179). Catalysed by 3-oxoacyl-[acyl-carrier-protein] synthase II: VC_2019.

Other genes on the map
VC_1442: cytochrome c oxidase, subunit CcoN [K00404; EC 7.1.1.9]
VC_1441: cytochrome c oxidase, subunit CcoO [K00405]
VC_1439: cytochrome c oxidase, subunit CcoP [K00406]
VC_1440: cytochrome c oxidase, subunit CcoQ [K00407]
VC_0573: ubiquinol--cytochrome c reductase, iron-sulfur subunit [K00411; EC 7.1.1.8]
VC_0574: ubiquinol--cytochrome c reductase, cytochrome [K00412]
VC_0575: ubiquinol--cytochrome c reductase, cytochrome c1 [K00413]
VC_1842: conserved hypothetical protein [K00424; EC 7.1.1.7]
VC_2770: ATP synthase F0, [K02108]
VC_2768: ATP synthase F0, [K02109]
VC_2769: ATP synthase F0, [K02110]
VC_2766: ATP synthase F1, alpha subunit [K02111; EC 7.1.2.2, 7.2.2.1]
VC_2764: ATP synthase F1, beta subunit [K02112; EC 7.1.2.2, 7.2.2.1]
VC_2767: ATP synthase F1, delta subunit [K02113]
VC_2763: ATP synthase F1, epsilon subunit [K02114]
VC_2765: ATP synthase F1, gamma subunit [K02115]
VC_A1025: glucosamine-6-phosphate isomerase [K02564; EC 3.5.99.6]
VC_0236: ADP-heptose--LPS heptosyltransferase II [K02843; EC 2.4.99.24]
VC_0237: conserved hypothetical protein [K02847; EC 2.4.99.26]
VC_1693: cytochrome c-type protein TorC [K03532]
VC_1720: torD protein [K03533]
VC_2407: penicillin-binding protein 3 [K03587; EC 3.4.16.4]
VC_1890: NADH dehydrogenase [K03885; EC 1.6.5.9]
VC_0602: penicillin-binding protein 1B [K05365; EC 2.4.99.28, 3.4.16.4]
VC_2635: penicillin-binding protein 1A [K05366; EC 2.4.99.28, 3.4.16.4]
VC_0950: penicillin-binding protein 2 [K05515; EC 3.4.16.4]
VC_0947: D-alanyl-D-alanine carboxypeptidase [K07258; EC 3.4.16.4]
VC_A0270: D-alanyl-D-alanine carboxypeptidase [K07258; EC 3.4.16.4]
VC_0632: D-alanyl-D-alanine carboxypeptidase/D-alanyl-D-alanine-endopeptidase [K07259; EC 3.4.16.4, 3.4.21.-]
VC_1951: cytochrome c-type protein YecK [K07821]
VC_0654: conserved hypothetical protein [K24843]

Modules complete in this genome
Valine/isoleucine biosynthesis, pyruvate => valine / 2-oxobutanoate => isoleucine (M00019)
Serine biosynthesis, glycerate-3P => serine (M00020)
Cysteine biosynthesis, serine => cysteine (M00021)
Shikimate pathway, phosphoenolpyruvate + erythrose-4P => chorismate (M00022)
Tryptophan biosynthesis, chorismate => tryptophan (M00023)
Phenylalanine biosynthesis, chorismate => phenylpyruvate => phenylalanine (M00024)
Tyrosine biosynthesis, chorismate => HPP => tyrosine (M00025)
Riboflavin biosynthesis, plants and bacteria, GTP => riboflavin/FMN/FAD (M00125)
Fumarate reductase, prokaryotes (M00150)
Histidine biosynthesis, PRPP => histidine (M00026)
Ornithine biosynthesis, glutamate => ornithine (M00028)
Thiamine biosynthesis, prokaryotes, AIR (+ DXP/tyrosine) => TMP/TPP (M00127)
De novo purine biosynthesis, PRPP + glutamine => IMP (M00048)
Adenine ribonucleotide biosynthesis, IMP => ADP,ATP (M00049)
Guanine ribonucleotide biosynthesis, IMP => GDP,GTP (M00050)
De novo pyrimidine biosynthesis, glutamine (+ PRPP) => UMP (M00051)
Pyrimidine ribonucleotide biosynthesis, UMP => UDP/UTP,CDP/CTP (M00052)
Cytochrome c oxidase, cbb3-type (M00156)
Ectoine biosynthesis, aspartate => ectoine (M00033)
Deoxyribonucleotide biosynthesis, ADP/GDP/CDP/UDP => dATP/dGTP/dCTP/dUTP (M00053)
beta-Oxidation, acyl-CoA synthesis (M00086)
KDO2-lipid A biosynthesis, Raetz pathway, LpxL-LpxM type (M00060)
CMP-KDO biosynthesis, ribulose-5P => CMP-KDO (M00063)
C1-unit interconversion, prokaryotes (M00140)
Cytochrome bd ubiquinol oxidase (M00153)
Tyrosine degradation, tyrosine => homogentisate (M00044)
Histidine degradation, histidine => N-formiminoglutamate => glutamate (M00045)
Succinate dehydrogenase, prokaryotes (M00149)
Citrate cycle, first carbon oxidation, oxaloacetate => 2-oxoglutarate (M00010)
Citrate cycle, second carbon oxidation, 2-oxoglutarate => oxaloacetate (M00011)
Glyoxylate cycle (M00012)
Glycolysis, core module involving three-carbon compounds (M00002)
Gluconeogenesis, oxaloacetate => fructose-6P (M00003)
Pentose phosphate pathway (Pentose phosphate cycle) (M00004)
PRPP biosynthesis, ribose-5P => PRPP (M00005)
Pentose phosphate pathway, oxidative phase, glucose-6P => ribulose-5P (M00006)
NAD biosynthesis, aspartate => quinolinate => NAD (M00115)
Menaquinone biosynthesis, chorismate (+ polyprenyl-PP) => menaquinol (M00116)
Ubiquinone biosynthesis, prokaryotes, chorismate (+ polyprenyl-PP) => ubiquinol (M00117)
Glutathione biosynthesis, glutamate => glutathione (M00118)
Pentose phosphate pathway, non-oxidative phase, fructose-6P => ribose-5P (M00007)
Entner-Doudoroff pathway, glucose-6P => glyceraldehyde-3P + pyruvate (M00008)
Citrate cycle (TCA cycle, Krebs cycle) (M00009)
Proline biosynthesis, glutamate => proline (M00015)
Lysine biosynthesis, succinyl-DAP pathway, aspartate => lysine (M00016)
Methionine biosynthesis, aspartate => homoserine => methionine (M00017)
Threonine biosynthesis, aspartate => homoserine => threonine (M00018)
Coenzyme A biosynthesis, pantothenate => CoA (M00120)
Heme biosynthesis, plants and bacteria, glutamate => heme (M00121)
Cobalamin biosynthesis, cobyrinate a,c-diamide => cobalamin (M00122)
Biotin biosynthesis, pimeloyl-ACP/CoA => biotin (M00123)
Pyridoxal phosphate biosynthesis, erythrose-4P => pyridoxal-P (M00124)
Assimilatory sulfate reduction, sulfate => H2S (M00176)
Cytochrome bc1 complex respiratory unit (M00151)
Ascorbate degradation, ascorbate => D-xylulose-5P (M00550)
Galactose degradation, Leloir pathway, galactose => alpha-D-glucose-1P (M00632)
UDP-Gal biosynthesis, Gal => UDP-Gal (M00554)
Isoleucine biosynthesis, threonine => 2-oxobutanoate => isoleucine (M00570)
F-type ATPase, prokaryotes and chloroplasts (M00157)
Phosphate acetyltransferase-acetate kinase pathway, acetyl-CoA => acetate (M00579)
Leucine biosynthesis, 2-oxoisovalerate => 2-oxoisocaproate (M00432)
Fatty acid biosynthesis, initiation (M00082)
Fatty acid biosynthesis, elongation (M00083)
CAM (Crassulacean acid metabolism), dark (M00168)
Pyruvate oxidation, pyruvate => acetyl-CoA (M00307)
beta-Oxidation (M00087)
Phosphatidylethanolamine (PE) biosynthesis, PA => PS => PE (M00093)
Arginine biosynthesis, ornithine => arginine (M00844)
Glycogen biosynthesis, glucose-1P => glycogen/starch (M00854)
Lipoic acid biosynthesis, plants and bacteria, octanoyl-ACP => dihydrolipoyl-E2/H (M00881)
Molybdenum cofactor biosynthesis, GTP => molybdenum cofactor (M00880)
UDP-GlcNAc biosynthesis, prokaryotes, Fru-6P => UDP-GlcNAc (M00909)
Ubiquinone biosynthesis, O2-independent, prokaryotes, chorismate (+ polyprenyl-PP) => ubiquinol (M00989)
UDP-MurNAc biosynthesis, Fru-6P => UDP-MurNAc (M00995)
PreQ1 biosynthesis, GTP => 7-Aminomethyl-7-deazaguanine (M00988)
GDP-D-Rha4N biosynthesis, Fru-6P => GDP-D-Rha4N (M01006)
UDP-QuiNAc biosynthesis, UDP-GlcNAc => UDP-QuiNAc (M01009)
UDP-ManNAcA biosynthesis, UDP-GlcNAc => UDP-ManNAcA (M01014)
Methylcitrate cycle (M00982)
GDP-Man biosynthesis, Fru-6P => GDP-Man (M01000)

Related pathways
Glycolysis / Gluconeogenesis; Citrate cycle (TCA cycle); Pentose phosphate pathway; Pentose and glucuronate interconversions; Fructose and mannose metabolism; Galactose metabolism; Ascorbate and aldarate metabolism; Fatty acid biosynthesis; Fatty acid degradation; Mycolic acid biosynthesis; Ubiquinone and other terpenoid-quinone biosynthesis; Oxidative phosphorylation; Arginine biosynthesis; Purine metabolism; Pyrimidine metabolism; Alanine, aspartate and glutamate metabolism; Glycine, serine and threonine metabolism; Monobactam biosynthesis; Cysteine and methionine metabolism; Valine, leucine and isoleucine degradation; Valine, leucine and isoleucine biosynthesis; Lysine biosynthesis; Lysine degradation; Arginine and proline metabolism; Carbapenem biosynthesis; Histidine metabolism; Tyrosine metabolism; Phenylalanine metabolism; Benzoate degradation; Tryptophan metabolism; Phenylalanine, tyrosine and tryptophan biosynthesis; Novobiocin biosynthesis; beta-Alanine metabolism; Taurine and hypotaurine metabolism; Phosphonate and phosphinate metabolism; Selenocompound metabolism; Cyanoamino acid metabolism; D-Amino acid metabolism; Glutathione metabolism; Starch and sucrose metabolism; Other glycan degradation; Amino sugar and nucleotide sugar metabolism; Streptomycin biosynthesis; Lipopolysaccharide biosynthesis; Biosynthesis of various nucleotide sugars; Exopolysaccharide biosynthesis; Peptidoglycan biosynthesis; Teichoic acid biosynthesis; Glycerolipid metabolism; Inositol phosphate metabolism; Glycerophospholipid metabolism; alpha-Linolenic acid metabolism; Sphingolipid metabolism; Pyruvate metabolism; Chloroalkane and chloroalkene degradation; Naphthalene degradation; Aminobenzoate degradation; Glyoxylate and dicarboxylate metabolism; Nitrotoluene degradation; Propanoate metabolism; Styrene degradation; Butanoate metabolism; C5-Branched dibasic acid metabolism; One carbon pool by folate; Methane metabolism; Carbon fixation by Calvin cycle; Other carbon fixation pathways; Thiamine metabolism; Riboflavin metabolism; Vitamin B6 metabolism; Nicotinate and nicotinamide metabolism; Pantothenate and CoA biosynthesis; Biotin metabolism; Lipoic acid metabolism; Folate biosynthesis; Porphyrin metabolism; Terpenoid backbone biosynthesis; Pinene, camphor and geraniol degradation; Nitrogen metabolism; Sulfur metabolism; Caprolactam degradation; Steroid degradation; Biosynthesis of various plant secondary metabolites; Biosynthesis of unsaturated fatty acids; Biosynthesis of siderophore group nonribosomal peptides
